beta-Alanine metabolism in Yersinia pestis bv. Medievalis (strain Harbin 35)
Subsystem of Path2Models BMID000000142777, a genome-scale metabolic model of Yersinia pestis bv. Medievalis (strain Harbin 35). It holds 8 reactions and 7 genes.
The model assigns no subsystems; reactions are grouped by the KEGG pathway of their KEGG reaction, so a group may be only a fragment of its pathway. Arrows are two-way because the pipeline did not curate directions.

reaction | equation | compartment | EC | gene rule | PMID
MNXR4895_i: S-adenosylmethioninamine:spermidine 3-aminopropyltransferase | H(+) + 5'-S-methyl-5'-thioadenosine + spermine(4+) <=> spermidine(3+) + S-adenosylmethioninaminium | intracellular | 2.5.1.16, 2.5.1.22 | YPC_3741 | -
MNXR4458_i: 3-Hydroxypropionyl-CoA hydro-lyase | H2O + acryloyl-CoA(4-) <=> 3-hydroxypropanoyl-CoA(4-) | intracellular | 4.2.1.116, 4.2.1.17 | YPC_0474 or YPC_1498 | -
MNXR4088_i: (R)-Pantoate:beta-alanine ligase (AMP-forming) | H(+) + diphosphate(3-) + AMP + (R)-pantothenate <=> beta-alanine zwitterion + ATP + (R)-pantoate | intracellular | 6.3.2.1 | YPC_3731 | -
MNXR32735_i: beta-alanine:2-oxoglutarate aminotransferase | 3-oxopropanoate + L-glutamate <=> beta-alanine zwitterion + 2-oxoglutarate | intracellular | 2.6.1.19, 2.6.1.55 | YPC_1277 | -
MNXR855_i: L-aspartate 1-carboxy-lyase (beta-alanine-forming) | H(+) + L-aspartate(1-) <=> CO(2) + beta-alanine zwitterion | intracellular | 4.1.1.11, 4.1.1.15 | YPC_3732 | -
MNXR738_i: L-Alanine:3-oxopropanoate aminotransferase | 3-oxopropanoate + L-alanine zwitterion <=> beta-alanine zwitterion + pyruvate | intracellular | 2.6.1.18 | YPC_1277 | -
MNXR3607_i: 3-Oxopropanoate:NAD+ oxidoreductase (decarboxylating, CoA-acetylating) | CoA + 3-oxopropanoate + NAD(+) <=> NADH(2-) + CO(2) + acetyl-CoA(4-) | intracellular | 1.2.1.-, 1.2.1.18, 1.2.1.27 | YPC_3300 | -
MNXR5704_i: 3-Oxopropanoate:NADP+ oxidoreductase (decarboxylating, CoA-acetylating) | CO(2) + acetyl-CoA(4-) + NADPH <=> CoA + 3-oxopropanoate + NADP(+) | intracellular | 1.2.1.-, 1.2.1.18 | YPC_3300 | -